Pathway: Glycerophospholipid metabolism - Burkholderia sp. CCGE1001
KEGG pathway bug00564
Organism: Burkholderia sp. CCGE1001 (Prokaryotes > Bacteria > Betaproteobacteria > Burkholderia)
Derived from the reference map by orthology, which does not show that the pathway is active here.
Class: Metabolism > Lipid metabolism

## Reactions
1,2-Diacyl-sn-glycerol => Phosphatidate. ATP + 1,2-Diacyl-sn-glycerol <=> ADP + Phosphatidate (R02240, EC 2.7.1.107). Catalysed by diacylglycerol kinase (ATP): BC1001_1061.
Phosphatidylcholine => Choline phosphate + 1,2-Diacyl-sn-glycerol. Phosphatidylcholine + H2O <=> 1,2-Diacyl-sn-glycerol + Choline phosphate (R01312, EC 3.1.4.3). Catalysed by phospholipase C: BC1001_2398.
sn-Glycerol 3-phosphate <=> Glycerone phosphate. sn-Glycerol 3-phosphate + NAD+ <=> Glycerone phosphate + NADH + H+ (R00842, EC 1.1.1.94). Catalysed by glycerol-3-phosphate dehydrogenase (NAD(P)+): BC1001_0261.
1-Acyl-sn-glycerol 3-phosphate => Phosphatidate. Phosphatidate + CoA <=> 1-Acyl-sn-glycerol 3-phosphate + Acyl-CoA (R02241, EC 2.3.1.51). Catalysed by 1-acyl-sn-glycerol-3-phosphate acyltransferase: BC1001_0395, BC1001_0650.
sn-Glycerol 3-phosphate <=> Glycerone phosphate. sn-Glycerol 3-phosphate + NADP+ <=> Glycerone phosphate + NADPH + H+ (R00844, EC 1.1.1.94). Catalysed by glycerol-3-phosphate dehydrogenase (NAD(P)+): BC1001_0261.
sn-Glycerol 3-phosphate <=> Glycerone phosphate. sn-Glycerol 3-phosphate + FAD <=> Glycerone phosphate + FADH2 (R00848, EC 1.1.5.3). Catalysed by glycerol-3-phosphate dehydrogenase: BC1001_2028, BC1001_2965.
sn-Glycerol 3-phosphate => 1-Acyl-sn-glycerol 3-phosphate. Acyl phosphate + sn-Glycerol 3-phosphate <=> 1-Acyl-sn-glycerol 3-phosphate + Orthophosphate (R12241, EC 2.3.1.275). Catalysed by acyl phosphate:glycerol-3-phosphate acyltransferase: BC1001_2858.
Phosphatidylethanolamine => Ethanolamine phosphate + 1,2-Diacyl-sn-glycerol. Phosphatidylethanolamine + H2O <=> 1,2-Diacyl-sn-glycerol + Ethanolamine phosphate (R02052, EC 3.1.4.3). Catalysed by phospholipase C: BC1001_2398.
Phosphatidylglycerol => 1,2-Diacyl-sn-glycerol + 1,2-Diacyl-sn-glycerol. Phosphatidylglycerol + H2O <=> 1,2-Diacyl-sn-glycerol + sn-Glycerol 3-phosphate (R02027, EC 3.1.4.3). Catalysed by phospholipase C: BC1001_2398.

## Modules complete in this genome
Phosphatidylethanolamine (PE) biosynthesis, PA => PS => PE (M00093)
